# Sulfur cycle - Paenibacillus naphthalenovorans
KEGG pathway pnp01320
Organism: Paenibacillus naphthalenovorans (Prokaryotes > Bacteria > Bacilli > Paenibacillus)
Genes are placed on KEGG's reference pathway by orthology. The organism may not use every step.
Class: Pathway map

Sulfur is one of the six most common chemical elements CHNOPS that constitute living organisms. This map shows a biogeochemical cycle of sulfur compounds and how different microorganisms are responsible for chemical transformations under different environments including atmospheric, hydrospheric and lithospheric environments. Details of chemical reactions and responsible enzymes are shown in map00920 for Sulfur metabolism. Here chemical transformations are represented by KEGG modules, including sulfur reduction from elemental sulfur to hydrogen sulfide by sulfur-reducing bacteria and archaea, sulfide oxidation from hydrogen sulfide to elemental sulfur by sulfur-oxidizing phototrophs, sulfur oxidataion from thiosulfate to sulfate by sulfur-oxidizing chemotrophs, dissimilatory sulfate reduction by sulfate-reducing bacteria and archaea, and assimilatory sulfate reduction by both prokaryotes and eukaryotes excluding animals.

Assimilatory sulfate reduction, sulfate => H2S (module M00176, partly present):
(1) Sulfate => Adenylyl sulfate. ATP + Sulfate <=> Diphosphate + Adenylyl sulfate (R00529, EC 2.7.7.4). Catalysed by sulfate adenylyltransferase: IJ22_46180.
(2) Adenylyl sulfate => 3'-Phosphoadenylyl sulfate. Reaction R00509. No gene is listed for this step.
(3) 3'-Phosphoadenylyl sulfate => Sulfite. Thioredoxin + 3'-Phosphoadenylyl sulfate <=> Thioredoxin disulfide + Sulfite + Adenosine 3',5'-bisphosphate (R02021, EC 1.8.4.8). Catalysed by phosphoadenosine phosphosulfate reductase: IJ22_46170.
(4) Sulfite => Hydrogen sulfide. Hydrogen sulfide + 3 NADP+ + 3 H2O <=> Sulfite + 3 NADPH + 3 H+ (R00858, EC 1.8.1.2). Catalysed by sulfite reductase (NADPH) flavoprotein alpha-component: IJ22_48670; sulfite reductase (NADPH) hemoprotein beta-component: IJ22_48680.

Further reactions:
  Hydrogen sulfide => L-Cysteine. O-Acetyl-L-serine + Hydrogen sulfide <=> L-Cysteine + Acetate (R00897, EC 2.5.1.47). Catalysed by cysteine synthase: IJ22_29920, IJ22_31400, IJ22_45380.

Modules complete in this genome:
  Cysteine biosynthesis, serine => cysteine (M00021)
